# Cardiolipin Biosynthesis CL(10:0/16:1(11Z)/16:1(11Z)/20:1(13Z)) (SMP0004534, PW005332)

Organism: Saccharomyces cerevisiae
Category: Metabolite Pathway / Metabolic

## Summary
The biosynthesis of cardiolipin (CL) begins in the endoplasmic reticulum. Glycerone phosphate interacts with an NADPH resulting in the release of NADP and glycerol 3-phosphate. Glycerol 3-phosphate reacts with glycerol-3-phosphate O-acyltransferase resulting in the release of 1-acyl-sn-glycerol 3-phosphate (lysophosphatidic acid or LysoPA). The resulting compound reacts with an acyl-CoA via lysophosphatidate acyltransferase, resulting in the release of a phosphatidic acid (PA or 1,2-diacyl-sn-glycerol 3-phosphate). Phosphatidic acid is transported to the mitochondrial outer membrane. Once in, it gets transported into the mitochondrial inner membrane. The phosphatidic acid reacts with cytidine triphosphate through a phosphatidate cytidyltransferase resulting in the release of a CDP-diacylglycerol (CDP-DG). The resulting compound reacts with a glycerol 3-phosphate through a CDP-diacylglycerol-glycerol-3-phosphate 3-phosphatidyltransferase resulting in the release of cytidine monophosphate and phosphatidylglycerophosphate (PGP). PGP reacts with phosphatidylglycerophosphatase GEP4 resulting in the release of phosphatidylglycerol (PG). PG reacts with a CDP-DG through a cardiolipin synthase resulting in the release of CL and cytidine monophosphate. Cardiolipin remodelling begins with the removal of an acyl chain to form 1-monolysocardiolipin (1-MLCL) via the lipase Cld1p. This is followed by the enzyme Taz1p transferring an acyl chain from a phospholipid (e.g. phosphatidylcholine) to reform cardiolipin.

## Reactions and transport
1. Hydrogen Ion + Glycerone phosphate + NADPH => NADP + Glycerol 3-phosphate
2. (2E)-Hexadecenoyl-CoA + Glycerol 3-phosphate => Coenzyme A + 1-palmitoylglycerol 3-phosphate; catalyst: Glycerol-3-phosphate O-acyltransferase (GPT2, SCT1)
3. Palmityl-CoA + 1-palmitoylglycerol 3-phosphate => Coenzyme A + PA(10:0/16:1(11Z)); catalyst: oleoyl-CoA: lysophosphatidate acyltransferase (LOA1, ALE1, TGL4, SLC1, TGL5)
4. Transport: PA(10:0/16:1(11Z)) [Endoplasmic Reticulum] => PA(10:0/16:1(11Z)) [Mitochondrial Outer Membrane]; transporter: ERMES COMPLEX (MMM1, MDM12, MDM10, MDM34)
5. Transport: PA(10:0/16:1(11Z)) [Mitochondrial Outer Membrane] => PA(10:0/16:1(11Z)) [Inner Membrane]; transporter: Ups1/Mdm35p heterodimer (UPS1, MDM35)
6. PA(10:0/16:1(11Z)) + Cytidine triphosphate + Hydrogen Ion => Pyrophosphate + CDP-DG(10:0/16:1(11Z)); catalyst: Phosphatidate cytidylyltransferase (CDS1, TAM41); EC 2.7.7.41
7. CDP-DG(10:0/16:1(11Z)) + Glycerol 3-phosphate => Cytidine monophosphate + PGP(16:0/16:0) + Hydrogen Ion; catalyst: CDP-diacylglycerol--glycerol-3-phosphate 3-phosphatidyltransferase (PGS1); EC 2.7.8.5
8. Water + PGP(16:0/16:0) => PG(16:0/16:0) + Phosphate; catalyst: Phosphatidylglycerophosphatase GEP4, mitochondrial (GEP4); EC 3.1.3.27
9. PG(16:0/16:0) + CDP-DG(16:1(11Z)/20:1(13Z)) => Cytidine monophosphate + CL(10:0/16:1(11Z)/16:1(11Z)/20:1(13Z)) + Hydrogen Ion; catalyst: Cardiolipin synthase (CMP-forming) (CRD1); EC 2.7.8.41
10. CL(10:0/16:1(11Z)/16:1(11Z)/20:1(13Z)) => CL(10:0/16:1(11Z)/16:1(11Z)/20:1(13Z)) (the change is not specified)
11. CL(10:0/16:1(11Z)/16:1(11Z)/20:1(13Z)) => 1-MLCL(0:0/16:0/16:0/16:0); catalyst: lipase Cldp1 (CENPK1137D_3078)
12. 1-MLCL(0:0/16:0/16:0/16:0) => 2-MLCL(16:0/16:0/16:0/0:0)
13. 2-MLCL(16:0/16:0/16:0/0:0) => 2-MLCL(16:0/16:0/16:0/0:0) (the change is not specified)
14. 2-MLCL(16:0/16:0/16:0/0:0) => CL(10:0/16:1(11Z)/16:1(11Z)/20:1(13Z)); catalyst: transacylase Taz1p (CENPK1137D_1833)

## Proteins
Glycerol-3-phosphate O-acyltransferase 2 (GPT2, P36148); Glycerol-3-phosphate O-acyltransferase 1 (SCT1, P32784); acyl-CoA:lyso-phospholipid acyltransferase (ALE1, Q08548); Probable 1-acyl-sn-glycerol-3-phosphate acyltransferase (SLC1, P33333); Lipase 4 (TGL4, P36165); Lysophosphatidic acid:oleoyl-CoA acyltransferase 1 (LOA1, Q06508); Lipase 5 (TGL5, Q12043); CDP-diacylglycerol--glycerol-3-phosphate 3-phosphatidyltransferase (PGS1, P25578); Phosphatidate cytidylyltransferase, mitochondrial (TAM41, P53230); Phosphatidylglycerophosphatase GEP4, mitochondrial (GEP4, P38812); Protein UPS1, mitochondrial (UPS1, Q05776); Mitochondrial distribution and morphology protein 34 (MDM34, P53083); Phosphatidate cytidylyltransferase (CDS1, P38221); Mitochondrial distribution and morphology protein 35 (MDM35, O60200); Maintenance of mitochondrial morphology protein 1 (MMM1, P41800); Mitochondrial distribution and morphology protein 10 (MDM10, P18409); Mitochondrial distribution and morphology protein 12 (MDM12, Q92328); Cardiolipin synthase (CMP-forming) (CRD1, Q07560); lipase Cldp1 (CENPK1137D_3078, N1P9W4); transacylase Taz1p (CENPK1137D_1833, N1NWI7)

## Metabolites
(2E)-Hexadecenoyl-CoA; 1-MLCL(0:0/16:0/16:0/16:0); 1-palmitoylglycerol 3-phosphate; 2-MLCL(16:0/16:0/16:0/0:0); CDP-DG(10:0/16:1(11Z)); CDP-DG(16:1(11Z)/20:1(13Z)); CL(10:0/16:1(11Z)/16:1(11Z)/20:1(13Z)); Coenzyme A; Cytidine monophosphate; Cytidine triphosphate; Glycerol 3-phosphate; Glycerone phosphate; Hydrogen Ion; NADP; NADPH; PA(10:0/16:1(11Z)); PG(16:0/16:0); PGP(16:0/16:0); Palmityl-CoA; Phosphate; Pyrophosphate; Water

## References
PMID 8196651, PMID 7961476, PMID 15210723, PMID 7476212, PMID 8789261, PMID 9169874, PMID 11544256, PMID 8196765, PMID 24374639, PMID 7608137, PMID 1332308, PMID 8972579, PMID 8203164